One subsystem of 860.19 (emmamglass/PATHGENN), a genome-scale metabolic model of Fusobacterium periodonticum: 15 reactions and 19 genes.
The model file names no subsystems; reactions are grouped by the subsystem or pathway that their identifiers have in BiGG, VMH, KEGG or MetaCyc, so a group may be only a fragment of its pathway.
Gene identifiers with a prefix, such as fpei:C4N17_00885, appear to be sequence matches in KEGG and can belong to other species.

- ps_BS + H+ <=> Phosphatidylethanolamine + CO2 in the cytosol. Phsophatidyl-L-serine carboxy-lyase (EC 4.1.1.65), encoded by fpei:C4N17_00885 or lbi:LEPBI_I2554 or lbl:LBL_1850 or laj:A0128_11655 or lbj:LBJ_1632.
- 1,2-diacyl-sn-glycerol 3-phosphate + CTP <=> PPi + CDP-diacylglycerol in the cytosol. CTP:phosphatidate cytidyltransferase (EC 2.7.7.41), encoded by fpei:C4N17_06695 or fpei:C4N17_05400.
- Glycerol-3-phosphate + CDP-diacylglycerol <=> Phosphatidylglycerophosphate + CMP + H+ in the cytosol. CDPdiacylglycerol:sn-glycerol-3-phosphate 3-phosphatidyltransferase (EC 2.7.8.5), encoded by fpei:C4N17_06690 or fpei:C4N17_08605.
- H2O + Phosphatidylglycerophosphate <=> Phosphate + Phosphatidylglycerol in the cytosol. Phosphatidylglycerophosphate phosphohydrolase (EC 3.1.3.27), encoded by fpei:C4N17_02200.
- 2 Phosphatidylglycerol <=> Glycerol + Cardiolipin in the cytosol. cardiolipin synthase (EC 2.7.8.-), encoded by fpei:C4N17_07735.
- L-1-Lysophosphatidylethanolamine + H2O <=> Carboxylic acid + H+ + Glycerophosphoethanolamine in the cytosol. L-2-Lysophosphatidylethanolamine aldehydohydrolase (EC 3.1.1.5), encoded by magq:MGMAQ_0930.
- L-2-Lysophosphatidylethanolamine + H2O <=> Carboxylic acid + H+ + Glycerophosphoethanolamine in the cytosol. 1-Acyl-sn-glycero-3-phosphoethanolamine aldehydohydrolase (EC 3.1.1.5), encoded by magq:MGMAQ_0930.
- 2-Lysolecithin + H2O <=> Carboxylic acid + H+ + Glycerophosphocholine in the cytosol. 2-Lysophosphatidylcholine Acylhydrolase (EC 3.1.1.5), encoded by magq:MGMAQ_0930.
- Glycerophosphocholine + H2O => Choline + H+ + Glycerol-3-phosphate in the cytosol. Sn-Glycero-3-Phosphocholine Glycerophosphohydrolase (EC 3.1.4.2, 3.1.4.46), encoded by fpei:C4N17_02645 or fpei:C4N17_08140.
- NAD + Glycerol-3-phosphate <=> NADH + H+ + Glycerone-phosphate in the cytosol. 1.1.1.8-RXN (EC 1.1.1.94), encoded by fpei:C4N17_08295.
- NADP + Glycerol-3-phosphate <=> NADPH + H+ + Glycerone-phosphate in the cytosol. Glycerol-3-Phosphate Dehydrogenase (Nad(P)+)-(Nadp) (EC 1.1.1.94), encoded by fpei:C4N17_08295.
- FAD + Glycerol-3-phosphate <=> Glycerone-phosphate + FADH2 in the cytosol. RXN-6841 (EC 1.1.5.3, 1.1.99.5), encoded by fpei:C4N17_07900.
- 3-Lysolecithin + H2O <=> H+ + Glycerophosphocholine + Fatty acid in the cytosol. 2-Acyl-sn-glycero-3-phosphocholine acylhydrolase (EC 3.1.1.5), encoded by magq:MGMAQ_0930.
- Glycerophosphoethanolamine + H2O => H+ + Glycerol-3-phosphate + Aminoethanol in the cytosol. Glycerophosphodiester phosphodiesterase (Glycerophosphoethanolamine) (EC 3.1.4.2, 3.1.4.46), encoded by fpei:C4N17_02645 or fpei:C4N17_08140.
- Aminoethanol => NH3 + Acetaldehyde in the cytosol. Ethanolamine Ammonia-Lyase (Acetaldehyde-Forming) (EC 4.3.1.7), encoded by fpei:C4N17_07440 or fpei:C4N17_07450 or fpei:C4N17_07445.

Genes: fpei:C4N17_07735, fpei:C4N17_07440, fpei:C4N17_07450, fpei:C4N17_07445, fpei:C4N17_00885, lbi:LEPBI_I2554, lbl:LBL_1850, laj:A0128_11655, lbj:LBJ_1632, fpei:C4N17_06690, fpei:C4N17_08605, fpei:C4N17_06695, fpei:C4N17_05400, fpei:C4N17_02645, fpei:C4N17_08140, fpei:C4N17_08295, fpei:C4N17_07900, magq:MGMAQ_0930, fpei:C4N17_02200

Subsystem: Glycerophospholipid metabolism